guanosine nucleotides degradation II in an organism or community that the file does not name
Subsystem of Fischerella-sp-NIES-3754 (paromita98/RECONSTRUCTION-OF-GENOME-SCALE-METABOLIC-MODEL), a genome-scale metabolic model of an organism or community that the file does not name. It holds 27 reactions and 2 genes.

1. Adenosine 5'-monophosphate phosphohydrolase, EC 3.1.3.5
   H2O + AMP → Phosphate + Adenosine  (cytosol)
   Genes: NZ_AP017305_1_5459345_5458563
   KEGG R00183; MetaNetX MNXR102037

2. Adenosine ribohydrolase, EC 3.2.2.1
   H2O + Adenosine → Adenine + D-Ribose  (cytosol)
   Genes: NZ_AP017305_1_2173705_2174604
   KEGG R01245; MetaNetX MNXR95459

3. Xanthosine ribohydrolase, EC 3.2.2.1
   H2O + Xanthosine ⇌ D-Ribose + XAN  (cytosol)
   Genes: NZ_AP017305_1_2173705_2174604
   KEGG R02143; MetaNetX MNXR105245

4. N-D-ribosylpurine ribohydrolase, EC 3.2.2.1
   H2O + Nebularine ⇌ D-Ribose + Purine  (cytosol)
   Genes: NZ_AP017305_1_2173705_2174604
   KEGG R02341; MetaNetX MNXR107451

5. N-D-ribosylpurine ribohydrolase, EC 3.2.2.1
   H2O + Nebularine ⇌ Purine + beta-D-Ribofuranose  (cytosol)
   Genes: NZ_AP017305_1_2173705_2174604

6. Adenosine ribohydrolase, EC 3.2.2.1
   H2O + Adenosine ⇌ Adenine + beta-D-Ribofuranose  (cytosol)
   Genes: NZ_AP017305_1_2173705_2174604

7. Guanosine ribohydrolase, EC 3.2.2.1
   H2O + Guanosine ⇌ Guanine + beta-D-Ribofuranose  (cytosol)
   Genes: NZ_AP017305_1_2173705_2174604

8. Inosine ribohydrolase, EC 3.2.2.1
   H2O + Inosine ⇌ HYXN + beta-D-Ribofuranose  (cytosol)
   Genes: NZ_AP017305_1_2173705_2174604

9. Xanthosine ribohydrolase, EC 3.2.2.1
   H2O + Xanthosine ⇌ XAN + beta-D-Ribofuranose  (cytosol)
   Genes: NZ_AP017305_1_2173705_2174604

10. Cytidine-5'-monophosphate phosphohydrolase, EC 3.1.3.5
   H2O + CMP → Phosphate + Cytidine  (cytosol)
   Genes: NZ_AP017305_1_5459345_5458563
   KEGG R00511; MetaNetX MNXR102034

11. Uridine 5'-monophosphate phosphohydrolase, EC 3.1.3.5
   H2O + UMP → Phosphate + Uridine  (cytosol)
   Genes: NZ_AP017305_1_5459345_5458563
   KEGG R00963; MetaNetX MNXR102032

12. Inosine 5'-monophosphate phosphohydrolase, EC 3.1.3.5
   H2O + IMP → Phosphate + Inosine  (cytosol)
   Genes: NZ_AP017305_1_5459345_5458563
   KEGG R01126; MetaNetX MNXR102030

13. Inosine ribohydrolase, EC 3.2.2.1
   H2O + Inosine → D-Ribose + HYXN  (cytosol)
   Genes: NZ_AP017305_1_2173705_2174604
   KEGG R01770; MetaNetX MNXR100844

14. Guanosine 5'-monophosphate phosphohydrolase, EC 3.1.3.5
   H2O + GMP → Phosphate + Guanosine  (cytosol)
   Genes: NZ_AP017305_1_5459345_5458563
   KEGG R01227; MetaNetX MNXR100381

15. Guanosine ribohydrolase, EC 3.2.2.1
   H2O + Guanosine → D-Ribose + Guanine  (cytosol)
   Genes: NZ_AP017305_1_2173705_2174604
   KEGG R01677; MetaNetX MNXR100392

16. Thymidylate 5'-phosphohydrolase, EC 3.1.3.5
   H2O + dTMP → Phosphate + Thymidine  (cytosol)
   Genes: NZ_AP017305_1_5459345_5458563
   KEGG R01569; MetaNetX MNXR102035

17. 2'-Deoxycytidine 5'-monophosphate phosphohydrolase, EC 3.1.3.5
   H2O + dCMP → Phosphate + Deoxycytidine  (cytosol)
   Genes: NZ_AP017305_1_5459345_5458563
   KEGG R01664; MetaNetX MNXR102033

18. 2'-Deoxyguanosine 5'-monophosphate phosphohydrolase, EC 3.1.3.5
   H2O + dGMP → Phosphate + Deoxyguanosine  (cytosol)
   Genes: NZ_AP017305_1_5459345_5458563
   KEGG R01968; MetaNetX MNXR102038

19. 2'-Deoxyadenosine 5'-monophosphate phosphohydrolase, EC 3.1.3.5
   H2O + dAMP → Phosphate + Deoxyadenosine  (cytosol)
   Genes: NZ_AP017305_1_5459345_5458563
   KEGG R02088; MetaNetX MNXR102036

20. 2'-Deoxyuridine 5'-monophosphate phosphohydrolase, EC 3.1.3.5
   H2O + dUMP → Phosphate + Deoxyuridine  (cytosol)
   Genes: NZ_AP017305_1_5459345_5458563
   KEGG R02102; MetaNetX MNXR102028

21. Nicotinamide ribonucleotide phosphohydrolase, EC 3.1.3.5
   H2O + Nicotinamide ribonucleotide → Phosphate + N-Ribosylnicotinamide  (cytosol)
   Genes: NZ_AP017305_1_5459345_5458563
   KEGG R02323; MetaNetX MNXR101970

22. N-Ribosylnicotinamide ribohydrolase, EC 3.2.2.1
   H2O + N-Ribosylnicotinamide → H+ + D-Ribose + Nicotinamide  (cytosol)
   Genes: NZ_AP017305_1_2173705_2174604
   KEGG R01273; MetaNetX MNXR106899

23. N-ribosylnicotinamide ribohydrolase, EC 3.2.2.1
   H2O + N-Ribosylnicotinamide → H+ + Nicotinamide + beta-D-Ribofuranose  (cytosol)
   Genes: NZ_AP017305_1_2173705_2174604

24. Xanthosine 5'-phosphate phosphohydrolase, EC 3.1.3.5
   H2O + XMP → Phosphate + Xanthosine  (cytosol)
   Genes: NZ_AP017305_1_5459345_5458563
   KEGG R02719; MetaNetX MNXR102029

25. Nicotinate D-ribonucleotide phosphohydrolase, EC 3.1.3.5
   H2O + Nicotinate ribonucleotide → Phosphate + Nicotinate D-ribonucleoside  (cytosol)
   Genes: NZ_AP017305_1_5459345_5458563
   KEGG R03346; MetaNetX MNXR102027

26. 5'-ribonucleotide phosphohydrolase, EC 3.1.3.5
   H2O + 5'-Ribonucleotide → Phosphate + H+ + Ribonucleoside  (cytosol)
   Genes: NZ_AP017305_1_5459345_5458563
   KEGG R07297; MetaNetX MNXR110972

27. 5'-nucleotidase (dIMP), EC 3.1.3.5
   H2O + dIMP → Phosphate + Deoxyinosine  (cytosol)
   Genes: NZ_AP017305_1_5459345_5458563